One subsystem of Path2Models BMID000000140674, a genome-scale metabolic model of Methanospirillum hungatei JF-1 (strain ATCC 27890 / DSM 864 / NBRC 100397 / JF-1): 1 reaction and 5 genes.
The model assigns no subsystems; reactions are grouped by the KEGG pathway of their KEGG reaction, so a group may be only a fragment of its pathway. Arrows are two-way because the pipeline did not curate directions.

- H2O + UDP-D-glucose(2-) + 2 NAD(+) ⇌ 3 H(+) + 2 NADH(2-) + UDP-alpha-D-glucuronate(3-) in the intracellular. UDP-glucose:NAD+ 6-oxidoreductase (EC 1.1.1.22), encoded by MHUN_RS10970 [Mhun_2113] or MHUN_RS16055 [Mhun_3078] or MetaCyc_GH0L_2162_MONOMER or MetaCyc_GH0L_2135_MONOMER or MetaCyc_GH0L_3124_MONOMER.

Genes: MHUN_RS10970, MHUN_RS16055, MetaCyc_GH0L_2162_MONOMER, MetaCyc_GH0L_2135_MONOMER, MetaCyc_GH0L_3124_MONOMER

Subsystem: Ascorbate and aldarate metabolism